Nitrogen cycle - Desulfosporosinus orientis
KEGG pathway dor01310
Organism: Desulfosporosinus orientis (Prokaryotes > Bacteria > Clostridia > Desulfosporosinus)
Projected from a reference pathway through KEGG orthologs, so not all of it need apply to this organism.
Class: Pathway map

Reactions:
- Nitrogen => Ammonia. 16 ATP + Nitrogen + 8 Reduced ferredoxin + 8 H+ + 16 H2O <=> 16 Orthophosphate + 16 ADP + 8 Oxidized ferredoxin + 2 Ammonia + Hydrogen (R05185, EC 1.18.6.1). Catalysed by nitrogenase molybdenum-iron protein alpha chain: Desor_5024; nitrogenase iron protein NifH: Desor_5025; nitrogenase molybdenum-iron protein beta chain: Desor_5023.
- Hydroxylamine => Nitrite. Hydroxylamine + H2O + 4 Ferricytochrome c <=> Nitrite + 4 Ferrocytochrome c + 5 H+ (R10164, EC 1.7.2.6). Catalysed by hydroxylamine dehydrogenase: Desor_3789.
- Nitrite => Ammonia. Ammonia + 2 H2O + 6 Ferricytochrome c <=> Nitrite + 6 Ferrocytochrome c + 6 H+ (R05712, EC 1.7.2.2). Catalysed by cytochrome c nitrite reductase small subunit: Desor_0394, Desor_2056.

Modules complete in this genome:
- Nitrogen fixation, nitrogen => ammonia (M00175)
